EMBL GEMs Streptomyces rubidus CGMCC 4 2026: Valine, leucine and isoleucine degradation
Organism: Streptomyces rubidus CGMCC 4 2026
5 reactions and 2 genes.
The model file names no subsystems; reactions are grouped by the subsystem or pathway that their identifiers have in BiGG, VMH, KEGG or MetaCyc, so a group may be only a fragment of its pathway.

1. 3-hydroxyacyl-CoA dehydratase (3-hydroxyisobutyryl-CoA) (mitochondria), EC 4.2.1.17
   H2O + 2-Methylprop-2-enoyl-CoA → (S)-3-Hydroxyisobutyryl-CoA  (cytosol)

2. 2 Methylprop 2 enoyl CoA  2 Methylbut 2 enoyl CoA, EC 4.2.1.17
   H2O + Trans-2-Methylbut-2-enoyl-CoA ⇌ (S)-3-Hydroxy-2-methylbutyryl-CoA  (cytosol)
   Genes: WP_075018174.1

3. 3 hydroxyacyl CoA dehydrogenase  2 Methylacetoacetyl CoA, EC 1.1.1.35
   NAD+ + (S)-3-Hydroxy-2-methylbutyryl-CoA ⇌ H+ + NADH + 2-Methyl-3-acetoacetyl-CoA  (cytosol)

4. 2-Methylacetyl-CoA thiolase, EC 2.3.1.9
   CoA + 2-Methyl-3-acetoacetyl-CoA → Acetyl-CoA + Propanoyl-CoA  (cytosol)
   Genes: WP_075017772.1

5. 2-oxoisovalerate dehydrogenase (acylating; 3-methyl-2-oxopentanoate), EC 1.2.1.25
   (S)-3-Methyl-2-oxopentanoate + CoA + NAD+ → CO2 + NADH + 2-Methylbutanoyl-CoA  (cytosol)